Glyoxylate and dicarboxylate metabolism in Pseudobdellovibrio exovorus JSS
Subsystem of KBase model GCF_000348725.1, a genome-scale metabolic model of Pseudobdellovibrio exovorus JSS. It holds 5 reactions and 4 genes.
The model file names no subsystems; reactions are grouped by the subsystem or pathway that their identifiers have in BiGG, VMH, KEGG or MetaCyc, so a group may be only a fragment of its pathway.

1. aldehyde dehydrogenase (glyoxylate, NAD) (rxn05734_c0)
   H2O + NAD + Glyoxalate ⇌ NADH + 2 H+ + Oxalate  (cytosol)
   Genes: A11Q_RS06535

2. hydrogen-peroxide:hydrogen-peroxide oxidoreductase (rxn00006_c0), EC 1.11.1.21, 1.11.1.6
   2 H2O2 → 2 H2O + O2  (cytosol)
   Genes: A11Q_RS01180
   KEGG R00009

3. L-Glutamate:ferredoxin oxidoreductase (transaminating) (rxn12822_c0), EC 1.4.7.1
   2 L-Glutamate + 2 Oxidizedferredoxin ⇌ 2-Oxoglutarate + L-Glutamine + 2 H+ + 2 Reducedferredoxin  (cytosol)
   Genes: A11Q_RS12050
   KEGG R00021

4. 2-Phosphoglycolate phosphohydrolase (rxn00980_c0), EC 3.1.3.18
   H2O + 2-Phosphoglycolate → Phosphate + Glycolate  (cytosol)
   Genes: A11Q_RS11180
   KEGG R01334

5. hydroxypyruvate carboxy-lyase (glycolaldehyde-forming) (rxn01014_c0), EC 4.1.1.40
   CO2 + Glycolaldehyde → H+ + Hydroxypyruvate  (cytosol)
   KEGG R01393

Genes: A11Q_RS06535, A11Q_RS01180, A11Q_RS12050, A11Q_RS11180